Path2Models BMID000000141345: Fatty acid biosynthesis
Organism: Rickettsia rickettsii (strain Iowa)
42 reactions and 7 genes.
The model assigns no subsystems; reactions are grouped by the KEGG pathway of their KEGG reaction, so a group may be only a fragment of its pathway. Arrows are two-way because the pipeline did not curate directions.

1. R07765, EC 1.3.1.93
   H(+) + NADH(2-) + (2E)-Octadecenoyl-[acp] <-> Octadecanoyl-[acyl-carrier protein] + NAD(+)  (intracellular)
   Genes: RrIowa_0588

2. Acyl-[acyl-carrier-protein],hydrogen-donor:oxygen oxidoreductase, EC 1.14.19.2
   Oleoyl-[acyl-carrier protein] + 2 H2O + an oxidized electron acceptor <-> Octadecanoyl-[acyl-carrier protein] + AH2 + dioxygen  (intracellular)
   Genes: RrIowa_0082

3. Hexadecanoyl-[acyl-carrier protein]:malonyl-CoA C-acyltransferase(decarboxylating, oxoacyl- and enoyl-reducing), EC 1.3.1.9, 2.3.1.86
   H(+) + NADH(2-) + trans-Hexadec-2-enoyl-[acp] <-> NAD(+) + palmitoyl-[acyl-carrier protein]  (intracellular)
   Genes: RrIowa_0588

4. R07762, EC 2.3.1.179, 2.3.1.199, 2.3.1.41
   CO(2) + 3-Oxostearoyl-[acp] + holo-[acyl-carrier protein] <-> carboxyacetyl-[acyl-carrier protein] + palmitoyl-[acyl-carrier protein]  (intracellular)
   Genes: RrIowa_1394

5. Hexadecanoyl-[acyl-carrier protein:malonyl-CoA C-acyltransferase(decarboxylating, oxoacyl- and enoyl-reducing and thioester-hydrolysing), EC 1.3.1.10, 2.3.1.85
   H(+) + trans-Hexadec-2-enoyl-[acp] + NADPH <-> NADP(+) + palmitoyl-[acyl-carrier protein]  (intracellular)
   Genes: RrIowa_0588

6. R07763, EC 1.1.1.100
   H(+) + 3-Oxostearoyl-[acp] + NADPH <-> 3-Hydroxyoctadecanoyl-[acp] + NADP(+)  (intracellular)
   Genes: RrIowa_1392

7. R07764, EC 4.2.1.134
   H2O + (2E)-Octadecenoyl-[acp] <-> 3-Hydroxyoctadecanoyl-[acp]  (intracellular)
   Genes: RrIowa_0008

8. (3R)-3-Hydroxypalmitoyl-[acyl-carrier-protein]:NADP+ oxidoreductase, EC 1.1.1.100, 2.3.1.85, 2.3.1.86
   H(+) + 3-oxopalmitoyl-[acyl-carrier protein] + NADPH <-> (3R)-3-Hydroxypalmitoyl-[acyl-carrier protein] + NADP(+)  (intracellular)
   Genes: RrIowa_1392

9. (3R)-3-Hydroxypalmitoyl-[acyl-carrier-protein] hydro-lyase, EC 2.3.1.85, 2.3.1.86, 4.2.1.59, 4.2.1.61
   H2O + trans-Hexadec-2-enoyl-[acp] <-> (3R)-3-Hydroxypalmitoyl-[acyl-carrier protein]  (intracellular)
   Genes: RrIowa_0008

10. (3R)-3-Hydroxytetradecanoyl-[acyl-carrier-protein]:NADP+ oxidoreductase, EC 1.1.1.100, 2.3.1.85, 2.3.1.86
   H(+) + 3-Oxotetradecanoyl-[acp] + NADPH <-> (3R)-3-Hydroxytetradecanoyl-[acyl-carrier protein] + NADP(+)  (intracellular)
   Genes: RrIowa_1392

11. (3R)-3-Hydroxypalmitoyl-[acyl-carrier-protein] hydro-lyase, EC 2.3.1.85, 2.3.1.86, 4.2.1.59, 4.2.1.61
   H2O + trans-Tetradec-2-enoyl-[acp] <-> (3R)-3-Hydroxytetradecanoyl-[acyl-carrier protein]  (intracellular)
   Genes: RrIowa_0008

12. (3R)-3-Hydroxydodecanoyl-[acyl-carrier-protein]:NADP+ oxidoreductase, EC 1.1.1.100, 2.3.1.85, 2.3.1.86
   H(+) + 3-Oxododecanoyl-[acp] + NADPH <-> (R)-3-Hydroxydodecanoyl-[acp] + NADP(+)  (intracellular)
   Genes: RrIowa_1392

13. (3R)-3-Hydroxybutanoyl-[acyl-carrier-protein] hydro-lyase, EC 2.3.1.85, 2.3.1.86, 4.2.1.58, 4.2.1.59, 4.2.1.60, 4.2.1.61
   H2O + trans-Dodec-2-enoyl-[acp] <-> (R)-3-Hydroxydodecanoyl-[acp]  (intracellular)
   Genes: RrIowa_0008

14. (3R)-3-Hydroxydecanoyl-[acyl-carrier-protein]:NADP+ oxidoreductase, EC 1.1.1.100, 2.3.1.85, 2.3.1.86
   H(+) + 3-Oxodecanoyl-[acp] + NADPH <-> (3R)-3-Hydroxydecanoyl-[acyl-carrier protein] + NADP(+)  (intracellular)
   Genes: RrIowa_1392

15. (3R)-3-Hydroxybutanoyl-[acyl-carrier-protein] hydro-lyase, EC 2.3.1.85, 2.3.1.86, 4.2.1.58, 4.2.1.59, 4.2.1.60, 4.2.1.61
   H2O + trans-Dec-2-enoyl-[acp] <-> (3R)-3-Hydroxydecanoyl-[acyl-carrier protein]  (intracellular)
   Genes: RrIowa_0008

16. (3R)-3-Hydroxyoctanoyl-[acyl-carrier-protein]:NADP+ oxidoreductase, EC 1.1.1.100, 2.3.1.85, 2.3.1.86
   H(+) + 3-Oxooctanoyl-[acp] + NADPH <-> (3R)-3-Hydroxyoctanoyl-[acyl-carrier protein] + NADP(+)  (intracellular)
   Genes: RrIowa_1392

17. (3R)-3-Hydroxybutanoyl-[acyl-carrier-protein] hydro-lyase, EC 2.3.1.85, 2.3.1.86, 4.2.1.58, 4.2.1.59, 4.2.1.61
   H2O + trans-Oct-2-enoyl-[acp] <-> (3R)-3-Hydroxyoctanoyl-[acyl-carrier protein]  (intracellular)
   Genes: RrIowa_0008

18. (3R)-3-Hydroxyhexanoyl-[acyl-carrier-protein]:NADP+ oxidoreductase, EC 1.1.1.100, 2.3.1.85, 2.3.1.86
   H(+) + 3-Oxohexanoyl-[acp] + NADPH <-> (R)-3-Hydroxyhexanoyl-[acp] + NADP(+)  (intracellular)
   Genes: RrIowa_1392

19. (3R)-3-Hydroxybutanoyl-[acyl-carrier-protein] hydro-lyase, EC 2.3.1.85, 2.3.1.86, 4.2.1.58, 4.2.1.59
   H2O + trans-Hex-2-enoyl-[acp] <-> (R)-3-Hydroxyhexanoyl-[acp]  (intracellular)
   Genes: RrIowa_0008

20. (3R)-3-Hydroxybutanoyl-[acyl-carrier protein]:NADP+ oxidoreductase, EC 1.1.1.100, 2.3.1.85, 2.3.1.86
   H(+) + acetoacetyl-[acyl-carrier protein] + NADPH <-> NADP(+) + (3R)-3-Hydroxybutanoyl-[acyl-carrier protein]  (intracellular)
   Genes: RrIowa_1392

21. (3R)-3-Hydroxybutanoyl-[acyl-carrier-protein] hydro-lyase, EC 4.2.1.58, 4.2.1.59
   H2O + But-2-enoyl-[acyl-carrier protein] <-> (3R)-3-Hydroxybutanoyl-[acyl-carrier protein]  (intracellular)
   Genes: RrIowa_0008

22. Tetradecanoyl-[acyl-carrier protein]:malonyl-CoA C-acyltransferase(decarboxylating, oxoacyl- and enoyl-reducing and thioester-hydrolysing), EC 1.3.1.10, 2.3.1.85
   H(+) + trans-Tetradec-2-enoyl-[acp] + NADPH <-> NADP(+) + myristoyl-[acyl-carrier protein]  (intracellular)
   Genes: RrIowa_0588

23. Tetradecanoyl-[acyl-carrier protein]:malonyl-[acyl-carrier-protein] C-acyltransferase (decarboxylating), EC 2.3.1.179, 2.3.1.180, 2.3.1.41, 2.3.1.85, 2.3.1.86
   CO(2) + 3-oxopalmitoyl-[acyl-carrier protein] + holo-[acyl-carrier protein] <-> carboxyacetyl-[acyl-carrier protein] + myristoyl-[acyl-carrier protein]  (intracellular)
   Genes: RrIowa_1394

24. Acyl-[acyl-carrier-protein]:malonyl-[acyl-carrier-protein] C-acyltransferase (decarboxylating), EC 2.3.1.179, 2.3.1.180, 2.3.1.41, 2.3.1.85, 2.3.1.86
   acetyl-[acyl-carrier protein] + carboxyacetyl-[acyl-carrier protein] <-> acetoacetyl-[acyl-carrier protein] + CO(2) + holo-[acyl-carrier protein]  (intracellular)
   Genes: RrIowa_1407 or RrIowa_1394

25. acetyl-CoA:[acyl-carrier-protein] S-acetyltransferase, EC 2.3.1.179, 2.3.1.180, 2.3.1.38, 2.3.1.41, 2.3.1.85, 2.3.1.86
   CoA + acetyl-[acyl-carrier protein] <-> acetyl-CoA(4-) + holo-[acyl-carrier protein]  (intracellular)
   Genes: RrIowa_1407

26. dodecanoyl-[acyl-carrier-protein]:malonyl-[acyl-carrier-protein] C-acyltransferase (decarboxylating), EC 2.3.1.179, 2.3.1.180, 2.3.1.41, 2.3.1.85, 2.3.1.86
   CO(2) + 3-Oxotetradecanoyl-[acp] + holo-[acyl-carrier protein] <-> carboxyacetyl-[acyl-carrier protein] + a dodecanoyl-[acp]  (intracellular)
   Genes: RrIowa_1394

27. Dodecanoyl-[acyl-carrier protein]:malonyl-CoA C-acyltransferase(decarboxylating, oxoacyl- and enoyl-reducing), EC 1.3.1.9, 2.3.1.86
   H(+) + NADH(2-) + trans-Dodec-2-enoyl-[acp] <-> a dodecanoyl-[acp] + NAD(+)  (intracellular)
   Genes: RrIowa_0588

28. Dodecanoyl-[acyl-carrier protein]: malonyl-CoA C-acyltransferase(decarboxylating, oxoacyl- and enoyl-reducing and thioester-hydrolysing), EC 1.3.1.10, 2.3.1.85
   H(+) + trans-Dodec-2-enoyl-[acp] + NADPH <-> NADP(+) + a dodecanoyl-[acp]  (intracellular)
   Genes: RrIowa_0588

29. Decanoyl-[acyl-carrier protein]:malonyl-CoA C-acyltransferase(decarboxylating, oxoacyl- and enoyl-reducing and thioester-hydrolysing), EC 1.3.1.10, 2.3.1.85
   H(+) + trans-Dec-2-enoyl-[acp] + NADPH <-> decanoyl-[acyl-carrier protein] + NADP(+)  (intracellular)
   Genes: RrIowa_0588

30. Decanoyl-[acyl-carrier protein]:malonyl-[acyl-carrier-protein] C-acyltransferase (decarboxylating), EC 2.3.1.179, 2.3.1.180, 2.3.1.41, 2.3.1.85, 2.3.1.86
   CO(2) + 3-Oxododecanoyl-[acp] + holo-[acyl-carrier protein] <-> decanoyl-[acyl-carrier protein] + carboxyacetyl-[acyl-carrier protein]  (intracellular)
   Genes: RrIowa_1394

31. Decanoyl-[acyl-carrier protein]:malonyl-CoA C-acyltransferase(decarboxylating, oxoacyl- and enoyl-reducing), EC 1.3.1.9, 2.3.1.86
   H(+) + NADH(2-) + trans-Dec-2-enoyl-[acp] <-> decanoyl-[acyl-carrier protein] + NAD(+)  (intracellular)
   Genes: RrIowa_0588

32. Tetradecanoyl-[acyl-carrier protein]:malonyl-CoA C-acyltransferase(decarboxylating, oxoacyl- and enoyl-reducing), EC 1.3.1.9, 2.3.1.86
   H(+) + NADH(2-) + trans-Tetradec-2-enoyl-[acp] <-> myristoyl-[acyl-carrier protein] + NAD(+)  (intracellular)
   Genes: RrIowa_0588

33. Octanoyl-[acyl-carrier protein]:malonyl-CoA C-acyltransferase(decarboxylating, oxoacyl- and enoyl-reducing), EC 1.3.1.9, 2.3.1.86
   H(+) + NADH(2-) + trans-Oct-2-enoyl-[acp] <-> NAD(+) + octanoyl-[acyl-carrier protein]  (intracellular)
   Genes: RrIowa_0588

34. Hexanoyl-[acyl-carrier protein]:malonyl-CoA C-acyltransferase(decarboxylating, oxoacyl- and enoyl-reducing), EC 1.3.1.9, 2.3.1.86
   H(+) + NADH(2-) + trans-Hex-2-enoyl-[acp] <-> Hexanoyl-[acp] + NAD(+)  (intracellular)
   Genes: RrIowa_0588

35. hexanoyl-[acyl-carrier protein]:malonyl-[acyl-carrier-protein] C-acyltransferase (decarboxylating), EC 2.3.1.179, 2.3.1.180, 2.3.1.41, 2.3.1.85, 2.3.1.86
   CO(2) + 3-Oxooctanoyl-[acp] + holo-[acyl-carrier protein] <-> carboxyacetyl-[acyl-carrier protein] + Hexanoyl-[acp]  (intracellular)
   Genes: RrIowa_1394

36. Hexanoyl-[acyl-carrier protein]:oxoacyl- and enoyl-reducing and thioester-hydrolysing), EC 1.3.1.10, 2.3.1.85
   H(+) + trans-Hex-2-enoyl-[acp] + NADPH <-> Hexanoyl-[acp] + NADP(+)  (intracellular)
   Genes: RrIowa_0588

37. Octanoyl-[acyl-carrier protein]:malonyl-CoA C-acyltransferase(decarboxylating, oxoacyl- and enoyl-reducing and thioester-hydrolysing), EC 1.3.1.10, 2.3.1.85
   H(+) + trans-Oct-2-enoyl-[acp] + NADPH <-> NADP(+) + octanoyl-[acyl-carrier protein]  (intracellular)
   Genes: RrIowa_0588

38. Butyryl-[acyl-carrier protein]:malonyl-CoA C-acyltransferase(decarboxylating, oxoacyl- and enoyl-reducing and thioester-hydrolysing), EC 1.3.1.10
   H(+) + But-2-enoyl-[acyl-carrier protein] + NADPH <-> Butyryl-[acp] + NADP(+)  (intracellular)
   Genes: RrIowa_0588

39. butyryl-[acyl-carrier protein]:malonyl-[acyl-carrier-protein] C-acyltransferase (decarboxylating), EC 2.3.1.179, 2.3.1.180, 2.3.1.41, 2.3.1.85, 2.3.1.86
   CO(2) + 3-Oxohexanoyl-[acp] + holo-[acyl-carrier protein] <-> carboxyacetyl-[acyl-carrier protein] + Butyryl-[acp]  (intracellular)
   Genes: RrIowa_1394

40. Butyryl-[acyl-carrier protein]:malonyl-CoA C-acyltransferase(decarboxylating, oxoacyl- and enoyl-reducing), EC 1.3.1.9, 2.3.1.86
   H(+) + NADH(2-) + But-2-enoyl-[acyl-carrier protein] <-> Butyryl-[acp] + NAD(+)  (intracellular)
   Genes: RrIowa_0588

41. Octanoyl-[acyl-carrier protein]:malonyl-[acyl-carrier-protein] C-acyltransferase (decarboxylating), EC 2.3.1.179, 2.3.1.180, 2.3.1.41, 2.3.1.85, 2.3.1.86
   CO(2) + 3-Oxodecanoyl-[acp] + holo-[acyl-carrier protein] <-> carboxyacetyl-[acyl-carrier protein] + octanoyl-[acyl-carrier protein]  (intracellular)
   Genes: RrIowa_1394

42. Malonyl-CoA:[acyl-carrier-protein] S-malonyltransferase, EC 2.3.1.0, 2.3.1.39, 2.3.1.85, 2.3.1.86
   CoA + carboxyacetyl-[acyl-carrier protein] <-> malonyl-CoA(5-) + holo-[acyl-carrier protein]  (intracellular)
   Genes: RrIowa_1330

Genes: RrIowa_0588, RrIowa_0008, RrIowa_1394, RrIowa_1392, RrIowa_1407, RrIowa_1330, RrIowa_0082